Fructose and mannose metabolism in [Ruminococcus] torques ATCC 27756
Subsystem of . (ModelSEED/MicrobiomeNotebooks), a genome-scale metabolic model of [Ruminococcus] torques ATCC 27756. It holds 4 reactions and 3 genes.
The model file names no subsystems; reactions are grouped by the subsystem or pathway that their identifiers have in BiGG, VMH, KEGG or MetaCyc, so a group may be only a fragment of its pathway.

- GTP + D-Mannose1-phosphate -> PPi + GDP-mannose in the cytosol. GTP:alpha-D-mannose-1-phosphate guanylyltransferase (EC 2.7.7.13), encoded by JBCLGH_07330.
- ATP + D-fructose-1-phosphate -> ADP + H+ + D-fructose-1,6-bisphosphate in the cytosol. ATP:D-fructose-1-phosphate 6-phosphotransferase (EC 2.7.1.56), encoded by JBCLGH_02405.
- D-fructose-1-phosphate <-> Glycerone-phosphate + D-Glyceraldehyde in the cytosol. D-Fructose 1-phosphate D-glyceraldehyde-3-phosphate-lyase (EC 4.1.2.13), encoded by JBCLGH_10725.
- GDP + D-Mannose1-phosphate -> Phosphate + GDP-mannose in the cytosol. GDP:D-mannose-1-phosphate guanylyltransferase (EC 2.7.7.22), encoded by JBCLGH_07330.

Genes: JBCLGH_07330, JBCLGH_02405, JBCLGH_10725